Reactions with no subsystem in Saccharomyces cerevisiae (strain ATCC 204508 / S288c) (part 2 of 6)
Subsystem of Path2Models BMID000000141353, a genome-scale metabolic model of Saccharomyces cerevisiae (strain ATCC 204508 / S288c). It holds 789 reactions and 813 genes.

148. MNXR61591_i, EC 2.4.1.83
   H(+) + a dolichyl phosphate + GDP-alpha-D-mannose ⇌ GDP(2-) + a dolichyl β-D-mannosyl phosphate  (intracellular)
   Genes: MetaCyc_YPR183W_MONOMER

149. MNXR22701_i, EC 2.4.1.261
   H(+) + a (mannosyl)9-(N-acetylglucosaminyl)2-diphosphodolichol + a dolichyl phosphate ⇌ a (mannosyl)8-(N-acetylglucosaminyl)2-diphosphodolichol + a dolichyl β-D-mannosyl phosphate  (intracellular)
   Genes: MetaCyc_YBL082C_MONOMER or MetaCyc_MONOMER3O_256 or MetaCyc_YNL219C_MONOMER

150. MNXR61518_i, EC 2.4.1.109
   a dolichyl β-D-mannosyl phosphate + protein polypeptide chain ⇌ a dolichyl phosphate + an O-D-mannosyl-protein  (intracellular)
   Genes: MetaCyc_G3O_29866_MONOMER or MetaCyc_YOR321W_MONOMER or MetaCyc_YJR143C_MONOMER or MetaCyc_YGR199W_MONOMER or MetaCyc_YDL093W_MONOMER or MetaCyc_YDL095W_MONOMER or MetaCyc_YAL023C_MONOMER

151. MNXR19592_i, EC 2.7.8.15
   an N-acetylglucosaminyl-diphosphodolichol + UMP(2-) ⇌ a dolichyl phosphate + UDP-N-acetyl-alpha-D-glucosamine(2-)  (intracellular)
   Genes: MetaCyc_YBR243C_MONOMER

152. MNXR22703_i, EC 2.4.1.265
   H(+) + a (glucosyl)2(mannosyl)9-(N-acetylglucosaminyl)2-diphosphodolichol + a dolichyl phosphate ⇌ a glucosyl-(mannosyl)9-(N-acetylglucosaminyl)2-diphosphodolichol + a dolichyl β-D-glucosyl phosphate  (intracellular)
   Genes: MetaCyc_YOR067C_MONOMER

153. MNXR22702_i, EC 2.4.1.267
   H(+) + a glucosyl-(mannosyl)9-(N-acetylglucosaminyl)2-diphosphodolichol + a dolichyl phosphate ⇌ a (mannosyl)9-(N-acetylglucosaminyl)2-diphosphodolichol + a dolichyl β-D-glucosyl phosphate  (intracellular)
   Genes: MetaCyc_YOR002W_MONOMER

154. MNXR61521_i, EC 2.4.1.117
   UDP + a dolichyl β-D-glucosyl phosphate ⇌ a dolichyl phosphate + UDP-D-glucose(2-)  (intracellular)
   Genes: MetaCyc_YPL227C_MONOMER

155. MNXR20324_i, EC 3.6.1.43
   H2O + dolichyl diphosphate ⇌ H(+) + a dolichyl phosphate + phosphate  (intracellular)
   Genes: MetaCyc_YGR036C_MONOMER

156. MNXR37666_i, EC 2.4.1.256
   H(+) + a dolichyl phosphate + dolichyl diphosphooligosaccharide ⇌ a (glucosyl)2(mannosyl)9-(N-acetylglucosaminyl)2-diphosphodolichol + a dolichyl β-D-glucosyl phosphate  (intracellular)
   Genes: MetaCyc_YGR227W_MONOMER

157. MNXR61899_i, EC 2.4.1.12
   cellulose + UDP ⇌ cellulose + UDP-D-glucose(2-)  (intracellular)
   Genes: MetaCyc_YPR159W_MONOMER

158. MNXR63367_i, EC 2.4.1.11
   a glucosylated glycogenin + UDP ⇌ a glucosylated glycogenin + UDP-D-glucose(2-)  (intracellular)
   Genes: MetaCyc_YFR015C_MONOMER or MetaCyc_YLR258W_MONOMER

159. MNXR22897_i, EC 2.4.1.18
   glycogen ⇌ a glucosylated glycogenin  (intracellular)
   Genes: MetaCyc_YEL011W_MONOMER

160. MNXR64185_i, EC 2.4.1.173
   H(+) + an O-glucosylsterol + UDP ⇌ UDP-D-glucose(2-) + sterol  (intracellular)
   Genes: MetaCyc_YLR189C_MONOMER

161. MNXR64184_i, EC 3.1.1.13
   H2O + steryl ester ⇌ H(+) + fatty acid anion + sterol  (intracellular)
   Genes: MetaCyc_YKL140W_MONOMER

162. RXN-13733
   N-acyl-sphinganine + H2O ⇌ sphinganine + fatty acid anion  (intracellular)
   Genes: MetaCyc_YPL087W_MONOMER or MetaCyc_YBR183W_MONOMER

163. Acyl-CoA hydrolase, EC 3.1.2.18, 3.1.2.19, 3.1.2.20
   H2O + acyl-CoA ⇌ H(+) + CoA + fatty acid anion  (intracellular)

164. Monocarboxylic acid amide amidohydrolase, EC 3.5.1.4
   H2O + monocarboxylic acid amide ⇌ H(+) + NH4(+) + fatty acid anion  (intracellular)
   Genes: MetaCyc_YDR242W_MONOMER

165. aldehyde:NADP+ oxidoreductase, EC 1.2.1.4, 1.2.1.5
   H2O + aldehyde + NADP(+) ⇌ 2 H(+) + NADPH + fatty acid anion  (intracellular)
   Genes: MetaCyc_YOR374W_MONOMER or MetaCyc_YER073W_MONOMER or MetaCyc_YPL061W_MONOMER

166. MNXR22684_i, EC 1.13.99.-
   2 H(+) + dioxygen + L-tryptophan zwitterion ⇌ CO(2) + NH4(+) + H2O + indole-3-acetaldehyde  (intracellular)

167. MNXR37806_i, EC 1.14.11.27
   CO(2) + succinate(2-) + formaldehyde + protein N6-methyl-L-lysine ⇌ 2-oxoglutarate + dioxygen + protein N6,N6-dimethyl-L-lysine  (intracellular)
   Genes: MetaCyc_G3O_30230_MONOMER

168. MNXR62834_i, EC 1.14.11.27
   2 CO(2) + 2 succinate(2-) + 2 formaldehyde + a [protein]-L-lysine ⇌ 2 2-oxoglutarate + 2 dioxygen + protein N6,N6-dimethyl-L-lysine  (intracellular)
   Genes: MetaCyc_G3O_30230_MONOMER

169. MNXR3068_i, EC 1.1.1.286, 1.1.1.41
   D-threo-isocitrate(3-) + NAD(+) ⇌ NADH(2-) + CO(2) + 2-oxoglutarate  (intracellular)
   Genes: MetaCyc_YNL037C_MONOMER or MetaCyc_YOR136W_MONOMER

170. MNXR61606_i, EC 2.6.1.57
   2-oxoglutarate + aromatic amino acid ⇌ L-glutamate + an aromatic oxo-acid  (intracellular)
   Genes: MetaCyc_YGL202W_MONOMER

171. RXN3O-22
   an N5-methyl-tetrahydrofolate: + L-glutamate + ATP ⇌ an N5-methyl-tetrahydrofolate: + ADP + phosphate  (intracellular)
   Genes: MetaCyc_YOR241W_MONOMER

172. MNXR37935_i, EC 6.3.2.17
   a 5,10-methylene-tetrahydrofolate + ATP + L-glutamate ⇌ a 5,10-methylene-tetrahydrofolate + ADP + phosphate  (intracellular)
   Genes: MetaCyc_YKL132C_MONOMER or MetaCyc_YOR241W_MONOMER

173. MNXR37108_i, EC 6.3.2.17
   a tetrahydrofolate-glutamate + ATP + L-glutamate ⇌ a tetrahydrofolate-glutamate + ADP + phosphate  (intracellular)
   Genes: MetaCyc_YKL132C_MONOMER or MetaCyc_YOR241W_MONOMER

174. MNXR37110_i, EC 6.3.2.17
   ATP + an N10-formyl-tetrahydrofolate + L-glutamate ⇌ ADP + an N10-formyl-tetrahydrofolate + phosphate  (intracellular)
   Genes: MetaCyc_YKL132C_MONOMER or MetaCyc_YOR241W_MONOMER

175. MNXR37807_i
   CO(2) + succinate(2-) + formaldehyde + a [protein]-L-lysine ⇌ 2-oxoglutarate + dioxygen + protein N6-methyl-L-lysine  (intracellular)
   Genes: MetaCyc_G3O_30230_MONOMER

176. MNXR3069_i, EC 1.1.1.42
   D-threo-isocitrate(3-) + NADP(+) ⇌ CO(2) + 2-oxoglutarate + NADPH  (intracellular)
   Genes: MetaCyc_YNL009W_MONOMER or MetaCyc_YLR174W_MONOMER or MetaCyc_YDL066W_MONOMER

177. MNXR62902_i, EC 2.3.1.199
   H(+) + stearoyl-CoA(4-) + malonyl-CoA ⇌ CoA + CO(2) + 3-oxoicosanoyl-CoA  (intracellular)

178. MNXR62906_i, EC 1.1.1.330
   H(+) + 3-oxoicosanoyl-CoA + NADPH ⇌ 3-hydroxyicosanoyl-CoA + NADP(+)  (intracellular)

179. MNXR62910_i, EC 4.2.1.134
   H2O + trans-arachido-2-enoyl-CoA ⇌ 3-hydroxyicosanoyl-CoA  (intracellular)

180. MNXR6064_i, EC 1.14.13.72
   H2O + NADP(+) + 4α-hydroxymethyl-4β-methyl-5α-cholesta-8,24-dien-3β-ol ⇌ H(+) + dioxygen + NADPH + 14-demethyllanosterol  (intracellular)
   Genes: MetaCyc_YGR060W_MONOMER

181. MNXR20998_i, EC 1.3.3.6
   dioxygen + OPC6-CoA ⇌ hydrogen peroxide + OPC6-trans-2-enoyl-CoA  (intracellular)
   Genes: MetaCyc_YGL205W_MONOMER

182. MNXR56355_i
   2 H2O + NADP(+) + zymosterol intermediate 1b ⇌ H(+) + dioxygen + NADPH + zymosterol intermediate 1a  (intracellular)
   Genes: MetaCyc_YGR060W_MONOMER

183. MNXR56227_i
   H2O + NADP(+) + zymosterol intermediate 1a ⇌ H(+) + 4alpha-methylzymosterol + dioxygen + NADPH  (intracellular)
   Genes: MetaCyc_YGR060W_MONOMER

184. MNXR63177_i, EC 1.14.13.72
   4 H2O + 3 NADP(+) + 4-carboxyzymosterol ⇌ 2 H(+) + 4alpha-methylzymosterol + 3 dioxygen + 3 NADPH  (intracellular)
   Genes: MetaCyc_YGR060W_MONOMER

185. MNXR63271_i, EC 1.13.99.-
   H2O + 3-indoleglycolaldehyde + an oxidized electron acceptor ⇌ AH2 + dioxygen + indole-3-acetaldehyde  (intracellular)

186. MNXR62255_i
   2 H(+) + ascorbate + an oxidized electron acceptor ⇌ AH2 + Ascorbate radical  (intracellular)

187. NADPH:acceptor oxidoreductase, EC 1.6.99.1, 1.6.99.6
   H(+) + NADPH + an oxidized electron acceptor ⇌ AH2 + NADP(+)  (intracellular)
   Genes: MetaCyc_YPL171C_MONOMER or MetaCyc_YHR179W_MONOMER

188. MNXR63270_i, EC 1.13.99.-
   H2O + indole-3-glycolate + an oxidized electron acceptor ⇌ AH2 + indole-3-acetate + dioxygen  (intracellular)

189. MNXR61928_i, EC 1.14.99.29
   an [eIF5A-precursor]-deoxyhypusine + AH2 + dioxygen ⇌ an eIF5A-hypusine + H2O + an oxidized electron acceptor  (intracellular)
   Genes: MetaCyc_G3O_31703_MONOMER

190. MNXR63275_i
   indole-3-glycol + an oxidized electron acceptor ⇌ indole-3-ketol + AH2  (intracellular)

191. MNXR22693_i, EC 1.1.1.-
   H(+) + NADH(2-) + indole-3-glyoxal ⇌ indole-3-ketol + NAD(+)  (intracellular)

192. MNXR61936_i, EC 1.3.1.76
   2 H(+) + NADH(2-) + sirohydrochlorin ⇌ H(+) + precorrin-2(7-) + NAD(+)  (intracellular)
   Genes: MetaCyc_MONOMER3O_106

193. MNXR6043_i, EC 2.1.1.107
   S-adenosyl-L-homocysteine + precorrin-2(7-) ⇌ S-adenosyl-L-methionine + precorrin-1(8-)  (intracellular)
   Genes: MetaCyc_G3O_32035_MONOMER

194. S-adenosyl-L-methionine:uroporphyrinogen-III C-methyltransferase, EC 2.1.1.107
   H(+) + S-adenosyl-L-homocysteine + precorrin-1(8-) ⇌ S-adenosyl-L-methionine + uroporphyrinogen III(8-)  (intracellular)
   Genes: MetaCyc_G3O_32035_MONOMER or MetaCyc_MONOMER3O_47

195. S-Adenosyl-L-methionine:calmodulin-L-lysine N6-methyltransferase, EC 2.1.1.127, 2.1.1.59, 2.1.1.60
   H(+) + a calmodulin N6-methyl-L-lysine + S-adenosyl-L-homocysteine ⇌ S-adenosyl-L-methionine + a calmodulin L-lysine  (intracellular)
   Genes: MetaCyc_YHR109W_MONOMER

196. MNXR49698_i, EC 2.1.1.-
   S-adenosyl-L-homocysteine + a methylated methyl acceptor ⇌ S-adenosyl-L-methionine + a demethylated methyl acceptor  (intracellular)

197. MNXR64212_i, EC 2.1.1.35
   H(+) + S-adenosyl-L-homocysteine + a tRNA containing 5-methyluridine54 ⇌ S-adenosyl-L-methionine + a tRNA uridine54  (intracellular)
   Genes: MetaCyc_G3O_32025_MONOMER

198. MNXR19339_i, EC 2.1.1.100
   S-adenosyl-L-homocysteine + a protein c-terminal s-farnesyl-l-cysteine methyl ester ⇌ S-adenosyl-L-methionine + a protein c-terminal S-farnesyl-L-cysteine  (intracellular)
   Genes: MetaCyc_G3O_29953_MONOMER

199. MNXR62447_i, EC 3.4.24.84
   a peptide + a protein c-terminal S-farnesyl-L-cysteine ⇌ a protein S-farnesyl-L-cysteine  (intracellular)
   Genes: MetaCyc_YJR117W_MONOMER

200. S-Adenosyl-L-methionine:unsaturated-phospholipid methyltransferase (methenylating), EC 2.1.1.16
   H(+) + a phospholipid methylene fatty acid + S-adenosyl-L-homocysteine ⇌ a phospholipid olefinic fatty acid + S-adenosyl-L-methionine  (intracellular)

201. S-adenosyl-L-methionine:(E)-prop-1-ene-1,2,3-tricarboxylate 2'-O-methyltransferase, EC 2.1.1.144
   trans-aconitate(3-) + S-adenosyl-L-methionine ⇌ S-adenosyl-L-homocysteine + (2E)-3-(methoxycarbonyl)pent-2-enedioate(2-)  (intracellular)
   Genes: MetaCyc_YER175C_MONOMER

202. MNXR56999_i, EC 2.1.1.34
   H(+) + a 2'-O-methylguanosine18 in tRNA + S-adenosyl-L-homocysteine ⇌ S-adenosyl-L-methionine + a guanosine18 in tRNA  (intracellular)
   Genes: MetaCyc_YDL112W_MONOMER

203. MNXR62039_i, EC 2.1.1.56
   H(+) + S-adenosyl-L-homocysteine + a 5'-(N7-methylguanosine 5'-triphospho)-mRNA ⇌ S-adenosyl-L-methionine + 5'-guanylated mRNA  (intracellular)
   Genes: MetaCyc_G3O_29167_MONOMER

204. S-Adenosyl-L-methionine:histone-L-lysine N6-methyltransferase, EC 2.1.1.43
   H(+) + histone N6-methyl-L-lysine + S-adenosyl-L-homocysteine ⇌ S-adenosyl-L-methionine + histone-L-lysine  (intracellular)
   Genes: MetaCyc_G3O_31606_MONOMER or MetaCyc_G3O_31161_MONOMER or MetaCyc_G3O_29974_MONOMER

205. MNXR49040_i, EC 2.8.1.6
   H(+) + biotin + 2 5'-deoxyadenosine + 2 L-methionine zwitterion + an unsulfurated sulfur acceptor ⇌ dethiobiotin(1-) + 2 S-adenosyl-L-methionine + S-sulfanyl-[acceptor]  (intracellular)
   Genes: MetaCyc_YGR286C_MONOMER

206. MNXR49618_i
   an L-cysteine desulfurase + S-sulfanyl-[acceptor] ⇌ an [L-cysteine desulfurase]-S-sulfanyl-L-cysteine + a sulfur acceptor  (intracellular)
   Genes: MetaCyc_G3O_29283_MONOMER

207. MNXR24160_i, EC 2.8.1.7
   L-cysteine zwitterion + an L-cysteine desulfurase ⇌ L-alanine zwitterion + an [L-cysteine desulfurase]-S-sulfanyl-L-cysteine  (intracellular)
   Genes: MetaCyc_G3O_29283_MONOMER

208. MNXR24702_i
   3 H2O + nicotinamide + L-alanine zwitterion + 2-carboxylate-4-methyl-5-beta-(ethyl adenosine 5-diphosphate) thiazole ⇌ glycine + L-cysteine zwitterion + NAD(+)  (intracellular)
   Genes: MetaCyc_MONOMER3O_153

209. R02508, EC 2.5.1.48
   H(+) + succinate(2-) + cystathionine ⇌ L-cysteine zwitterion + O-succinyl-L-homoserinate(1-)  (intracellular)
   Genes: STR2 [YJR130C] or HSU1 [YLL058W] or YML082W

210. MNXR20243_i, EC 2.5.1.-
   O-phosphonato-L-homoserine(2-) + L-cysteine zwitterion ⇌ L-cystathionine dizwitterion + phosphate  (intracellular)

211. MNXR62633_i, EC 2.8.1.7
   H(+) + L-cysteine zwitterion + a sulfur acceptor ⇌ L-alanine zwitterion + S-sulfanyl-[acceptor]  (intracellular)
   Genes: MetaCyc_G3O_29283_MONOMER

212. MNXR49832_i, EC 2.8.1.7
   L-cysteine zwitterion + a [ThiI sulfur-carrier protein]-L-cysteine ⇌ a [ThiI sulfur-carrier protein]-S-sulfanylcysteine + L-alanine zwitterion  (intracellular)
   Genes: MetaCyc_G3O_29283_MONOMER

213. MNXR63891_i, EC 4.1.2.5
   2-amino-3-hydroxybutanoic acid ⇌ glycine + acetaldehyde  (intracellular)
   Genes: MetaCyc_YLR058C_MONOMER or MetaCyc_YEL046C_MONOMER

214. pyruvate carboxy-lyase (acetaldehyde-forming), EC 4.1.1.1, 4.1.1.7, 4.1.1.72, 4.1.1.74, 4.1.1.82
   H(+) + pyruvate ⇌ CO(2) + acetaldehyde  (intracellular)
   Genes: MetaCyc_YGR087C_MONOMER or MetaCyc_YLR134W_MONOMER or MetaCyc_MONOMER3O_117

215. MNXR1047_i, EC 1.11.1.6
   2 H2O + acetaldehyde ⇌ hydrogen peroxide + ethanol  (intracellular)
   Genes: MetaCyc_YGR088W_MONOMER or MetaCyc_YDR256C_MONOMER

216. MNXR23435_i, EC 3.1.3.1
   ethanol + phosphate ⇌ ethyl phosphate(2-) + H2O  (intracellular)

217. MNXR22090_i, EC 2.3.1.84
   CoA + ethyl acetate ⇌ acetyl-CoA(4-) + ethanol  (intracellular)
   Genes: MetaCyc_YOR377W_MONOMER or MetaCyc_YBR177C_MONOMER or MetaCyc_YGR177C_MONOMER

218. MNXR22773_i, EC 2.3.1.84
   CoA + benzyl acetate ⇌ acetyl-CoA(4-) + benzyl alcohol  (intracellular)

219. MNXR62028_i, EC 2.3.1.9
   CoA + 2-methylacetoacetyl-CoA(4-) ⇌ acetyl-CoA(4-) + propanoyl-CoA  (intracellular)
   Genes: MetaCyc_YPL028W_MONOMER or MetaCyc_YIL160C_MONOMER

220. MNXR62082_i, EC 2.3.1.-
   phosphate + propanoyl-CoA ⇌ CoA + propanoyl phosphate  (intracellular)

221. MNXR62625_i, EC 2.3.1.9
   CoA + β-ketovaleryl-CoA ⇌ acetyl-CoA(4-) + propanoyl-CoA  (intracellular)
   Genes: MetaCyc_YPL028W_MONOMER

222. MNXR23691_i, EC 2.3.1.84
   CoA + geranyl acetate ⇌ acetyl-CoA(4-) + geraniol  (intracellular)
   Genes: MetaCyc_YOR377W_MONOMER or MetaCyc_YGR177C_MONOMER

223. MNXR61984_i, EC 2.3.3.10
   H2O + acetyl-CoA(4-) + acetoacetyl-CoA ⇌ H(+) + CoA + (3S)-3-hydroxy-3-methylglutaryl-CoA(5-)  (intracellular)
   Genes: MetaCyc_YML126C_MONOMER

224. MNXR61995_i, EC 2.3.1.16
   CoA + 3-oxo-fatty acyl-CoA(4-) ⇌ acetyl-CoA(4-) + a 2,3,4-saturated fatty acyl CoA  (intracellular)
   Genes: MetaCyc_YIL160C_MONOMER

225. MNXR61857_i, EC 1.3.8.-
   an oxidized electron-transfer flavoprotein + a 2,3,4-saturated fatty acyl CoA ⇌ a reduced electron-transfer flavoprotein + a trans-2-enoyl-CoA  (intracellular)

226. MNXR61470_i, EC 1.5.5.1
   a reduced electron-transfer flavoprotein + L-glutamine residue ⇌ an ubiquinol + an oxidized electron-transfer flavoprotein  (intracellular)
   Genes: MetaCyc_G3O_33827_MONOMER

227. MNXR63984_i
   H(+) + an ubiquinol + (S)-1-pyrroline-5-carboxylate ⇌ L-proline + L-glutamine residue  (intracellular)

228. MNXR64189_i, EC 1.3.5.1
   succinate(2-) + L-glutamine residue ⇌ an ubiquinol + fumarate(2-)  (intracellular)
   Genes: MetaCyc_YDR178W_MONOMER or MetaCyc_YKL141W_MONOMER or MetaCyc_YLL041C_MONOMER or MetaCyc_YKL148C_MONOMER or MetaCyc_YJL045W_MONOMER

229. MNXR62394_i, EC 1.2.5.1
   H2O + pyruvate + L-glutamine residue ⇌ CO(2) + an ubiquinol + acetate  (intracellular)

230. MNXR63912_i, EC 1.6.5.3, 1.6.5.9
   H(+) + NADH(2-) + L-glutamine residue ⇌ an ubiquinol + NAD(+)  (intracellular)

231. MNXR62045_i, EC 1.6.5.3
   5 H(+) + NADH(2-) + L-glutamine residue ⇌ 4 H(+) + an ubiquinol + NAD(+)  (intracellular)
   Genes: MetaCyc_G3O_29494_MONOMER or MetaCyc_YML120C_MONOMER

232. MNXR63900_i, EC 1.1.5.3
   L-glutamine residue + sn-glycerol 3-phosphate(2-) ⇌ an ubiquinol + glycerone phosphate  (intracellular)
   Genes: MetaCyc_YIL155C_MONOMER

233. MNXR63948_i, EC 1.3.5.2, 1.3.99.11
   (S)-dihydroorotate + L-glutamine residue ⇌ an ubiquinol + orotate  (intracellular)

234. MNXR61449_i, EC 1.10.2.2
   2 a reduced c-type cytochrome + L-glutamine residue ⇌ an ubiquinol + 2 ferricytochrome c  (intracellular)
   Genes: MetaCyc_G3O_31243_MONOMER

235. MNXR61999_i, EC 1.1.2.3
   (S)-lactate + 2 ferricytochrome c ⇌ 2 a reduced c-type cytochrome + pyruvate  (intracellular)
   Genes: MetaCyc_YML054C_MONOMER

236. RXN3O-168
   ferricytochrome c + ubiquinol-6 ⇌ a reduced c-type cytochrome + Ubiquinone-6  (intracellular)

237. MNXR61920_i, EC 1.1.2.4
   2 H(+) + 2 a reduced c-type cytochrome + pyruvate ⇌ 2 ferricytochrome c + (R)-lactate  (intracellular)
   Genes: MetaCyc_YEL071W_MONOMER or MetaCyc_YDL174C_MONOMER or MetaCyc_YDL178W_MONOMER

238. MNXR61915_i, EC 1.11.1.5
   2 H2O + 2 ferricytochrome c ⇌ 2 a reduced c-type cytochrome + hydrogen peroxide  (intracellular)
   Genes: MetaCyc_YKR066C_MONOMER

239. MNXR61914_i, EC 1.9.3.1
   2 H2O + 4 ferricytochrome c ⇌ 4 a reduced c-type cytochrome + dioxygen  (intracellular)
   Genes: MetaCyc_G3O_34031_MONOMER or MetaCyc_G3O_34067_MONOMER or MetaCyc_G3O_32559_MONOMER or MetaCyc_G3O_31482_MONOMER or MetaCyc_G3O_31158_MONOMER or MetaCyc_G3O_30777_MONOMER or MetaCyc_G3O_30302_MONOMER or MetaCyc_G3O_29809_MONOMER or MetaCyc_YIL111W_MONOMER or MetaCyc_YGL191W_MONOMER or MetaCyc_YLR038C_MONOMER or MetaCyc_YDL067C_MONOMER or MetaCyc_YLR395C_MONOMER or MetaCyc_YMR256C_MONOMER or MetaCyc_YHR051W_MONOMER or MetaCyc_YNL052W_MONOMER or MetaCyc_YGL187C_MONOMER or MetaCyc_Q0275_MONOMER or MetaCyc_Q0250_MONOMER or MetaCyc_Q0045_MONOMER

240. D-Arabinono-1,4-lactone:oxygen oxidoreductase, EC 1.1.3.37
   H(+) + D-erythro-Ascorbate + hydrogen peroxide ⇌ dioxygen + D-arabinono-1,4-lactone  (intracellular)
   Genes: MetaCyc_YML086C_MONOMER

241. MNXR61918_i, EC 1.1.1.116
   H(+) + NADH(2-) + D-arabinono-1,4-lactone ⇌ D-lyxose + NAD(+)  (intracellular)
   Genes: MetaCyc_MONOMER3O_32

242. MNXR61442_i, EC 1.1.1.-, 1.1.1.117
   H(+) + NADPH + D-arabinono-1,4-lactone ⇌ D-lyxose + NADP(+)  (intracellular)
   Genes: MetaCyc_YBR149W_MONOMER

243. MNXR63963_i, EC 1.16.1.9
   H(+) + 2 ferric (2,3-dihydroxybenzoylserine)3 + NADPH ⇌ 2 Fe(2+) + NADP(+) + 2 (2,3-dihydroxybenzoylserine)3  (intracellular)
   Genes: MetaCyc_YKL220C_MONOMER or MetaCyc_YLR214W_MONOMER or MetaCyc_YOR381W_MONOMER

244. MNXR63954_i, EC 1.16.1.9
   H(+) + 2 iron chelate + NADPH ⇌ 2 Fe(2+) + NADP(+) + 2 a siderophore  (intracellular)
   Genes: MetaCyc_YKL220C_MONOMER or MetaCyc_YLR214W_MONOMER or MetaCyc_YOR381W_MONOMER

245. NADPH:hydrogen-peroxide oxidoreductase, EC 1.11.1.2
   2 H2O + NADP(+) ⇌ H(+) + hydrogen peroxide + NADPH  (intracellular)

246. MNXR32674_i, EC 1.1.1.-, 1.1.1.21, 1.1.1.307
   H(+) + NADPH + aldehydo-D-xylose ⇌ NADP(+) + xylitol  (intracellular)

247. MNXR62516_i, EC 1.2.1.-
   H(+) + H(+) + apo-4'-lycopenoate + NADPH ⇌ apo-4'-lycopenal + H2O + NADP(+)  (intracellular)
   Genes: MetaCyc_YOR374W_MONOMER or MetaCyc_YPL061W_MONOMER

248. Alditol:NADP+ 1-oxidoreductase, EC 1.1.1.21
   H(+) + NADPH + an aldose ⇌ NADP(+) + polyol  (intracellular)
   Genes: MetaCyc_YHR104W_MONOMER

249. MNXR10062_i, EC 1.1.1.270
   H(+) + NADPH + 5α-cholesta-8-en-3-one ⇌ 5alpha-cholest-8-en-3beta-ol + NADP(+)  (intracellular)

250. MNXR1028_i, EC 1.1.1.270, 1.1.1.51
   H(+) + zymosterone + NADPH ⇌ NADP(+) + zymosterol  (intracellular)
   Genes: MetaCyc_YLR100W_MONOMER

251. RXN-13926
   a 3beta-hydroxy-4alpha-carboxysteroid: + NADP(+) ⇌ 3-oxosteroid + NADPH + CO(2)  (intracellular)
   Genes: MetaCyc_YGL001C_MONOMER

252. MNXR63166_i, EC 1.1.1.270
   H(+) + 3-oxosteroid + NADPH ⇌ 3beta-sterol + NADP(+)  (intracellular)
   Genes: MetaCyc_YLR100W_MONOMER

253. MNXR62224_i, EC 1.2.1.31
   2 H2O + NADP(+) + L-1-piperideine-6-carboxylate ⇌ H(+) + L-2-aminoadipate + NADPH  (intracellular)
   Genes: MetaCyc_G3O_30645_MONOMER or MetaCyc_YBR115C_MONOMER

254. MNXR23091_i, EC 1.2.1.-
   2 H2O + L-1-piperideine-6-carboxylate + NAD(+) ⇌ H(+) + NADH(2-) + L-2-aminoadipate  (intracellular)

255. MNXR9877_i, EC 3.6.1.18, 3.6.1.22, 3.6.1.9
   2 H(+) + AMP + NMNH ⇌ NADH(2-) + H2O  (intracellular)
   Genes: MetaCyc_G3O_30141_MONOMER or MetaCyc_G3O_29341_MONOMER

256. MNXR22890_i, EC 1.1.1.1
   H(+) + NADH(2-) + isobutyraldehyde ⇌ isobutanol + NAD(+)  (intracellular)
   Genes: MetaCyc_YOL086C_MONOMER or MetaCyc_YMR303C_MONOMER or MetaCyc_YMR083W_MONOMER or MetaCyc_YGL256W_MONOMER or MetaCyc_YBR145W_MONOMER

257. MNXR61882_i, EC 1.1.1.90
   H(+) + NADH(2-) + an aromatic aldehyde ⇌ phenol + NAD(+)  (intracellular)
   Genes: MetaCyc_G3O_30410_MONOMER or MetaCyc_YOL165C_MONOMER or MetaCyc_YNL331C_MONOMER or MetaCyc_YJR155W_MONOMER or MetaCyc_YFL056C_MONOMER or MetaCyc_YDL243C_MONOMER or MetaCyc_YCR107W_MONOMER

258. MNXR62629_i, EC 1.1.1.35
   H(+) + NADH(2-) + 3-oxohexanoyl-CoA ⇌ (S)-3-hydroxyhexanoyl-CoA + NAD(+)  (intracellular)

259. MNXR10135_i, EC 1.1.1.90
   H(+) + NADH(2-) + 3-chlorobenzaldehyde ⇌ NAD(+) + 3-chlorobenzyl alcohol  (intracellular)
   Genes: MetaCyc_G3O_30410_MONOMER or MetaCyc_YJR155W_MONOMER or MetaCyc_YOL165C_MONOMER or MetaCyc_YNL331C_MONOMER or MetaCyc_YCR107W_MONOMER or MetaCyc_YFL056C_MONOMER or MetaCyc_YDL243C_MONOMER

260. MNXR20704_i, EC 1.2.1.3
   H2O + octanal + NAD(+) ⇌ 2 H(+) + NADH(2-) + octanoate  (intracellular)
   Genes: MetaCyc_YOR374W_MONOMER or MetaCyc_YPL061W_MONOMER or MetaCyc_YMR169C_MONOMER

261. MNXR22349_i
   NADH(2-) + H2O ⇌ (6R)-6beta-hydroxy-1,4,5,6-tetrahydronicotinamide adenine dinucleotide  (intracellular)

262. MNXR62429_i, EC 1.1.1.35
   H(+) + NADH(2-) + acetoacetyl-CoA ⇌ (S)-3-hydroxybutanoyl-CoA(4-) + NAD(+)  (intracellular)

263. MNXR19554_i, EC 2.7.1.160
   H2O + nicotinamide + ADP ribose 1'',2''-cyclic phosphate + an uncharged tRNA ⇌ NAD(+) + a 2'-phospho-[ligated tRNA]  (intracellular)
   Genes: MetaCyc_G3O_33500_MONOMER

264. MNXR22320_i, EC 1.1.1.35
   H(+) + NADH(2-) + 3,24-dioxocholest-4-en-26-oyl-CoA ⇌ NAD(+) + 24-hydroxy-3-oxocholest-4-en-26-oyl-CoA  (intracellular)
   Genes: MetaCyc_YKR009C_MONOMER

265. MNXR21907_i, EC 1.1.1.14
   H(+) + NADH(2-) + keto-D-fructose ⇌ D-glucitol + NAD(+)  (intracellular)
   Genes: MetaCyc_G3O_29621_MONOMER or MetaCyc_YJR159W_MONOMER

266. MNXR5375_i, EC 1.1.1.9
   H(+) + NADH(2-) + D-xylulose ⇌ xylitol + NAD(+)  (intracellular)
   Genes: MetaCyc_YLR070C_MONOMER

267. MNXR61444_i, EC 1.1.1.211, 1.1.1.35
   H(+) + NADH(2-) + 3-oxo-fatty acyl-CoA(4-) ⇌ a (3S)-3-hydroxyacyl-CoA + NAD(+)  (intracellular)
   Genes: MetaCyc_YKR009C_MONOMER

268. MNXR20609_i, EC 5.1.2.3
   a (3R)-3-hydroxyacyl-CoA ⇌ a (3S)-3-hydroxyacyl-CoA  (intracellular)

269. MNXR20333_i, EC 4.2.1.17, 4.2.1.74
   H2O + a trans-2-enoyl-CoA ⇌ a (3S)-3-hydroxyacyl-CoA  (intracellular)
   Genes: MetaCyc_YKR009C_MONOMER

270. MNXR22908_i, EC 1.1.1.1
   H(+) + NADH(2-) + 2-methylbutanal ⇌ 2-methylbutan-1-ol + NAD(+)  (intracellular)
   Genes: MetaCyc_YOL086C_MONOMER or MetaCyc_YMR303C_MONOMER or MetaCyc_YMR083W_MONOMER or MetaCyc_YGL256W_MONOMER or MetaCyc_YBR145W_MONOMER

271. MNXR32849_i, EC 1.1.1.75, 2.3.1.37
   H(+) + NADH(2-) + ammonioacetone ⇌ 1-amino-propan-2-ol + NAD(+)  (intracellular)

272. RXN3O-165
   Ubiquinone-6 + H(+) + NADH(2-) ⇌ ubiquinol-6 + NAD(+)  (intracellular)
   Genes: MetaCyc_YML120C_MONOMER

273. MNXR21331_i, EC 1.1.1.35
   H(+) + NADH(2-) + 4-hydroxybenzoyl-acetyl-CoA ⇌ 3-(4-hydroxyphenyl)-3-hydroxy-propionyl-CoA + NAD(+)  (intracellular)
   Genes: MetaCyc_YKR009C_MONOMER

274. MNXR61944_i, EC 2.3.1.86
   H(+) + NADH(2-) + acetyl-CoA(4-) + NADPH + malonyl-CoA ⇌ CoA + CO(2) + acyl-CoA + NADP(+) + NAD(+)  (intracellular)
   Genes: MetaCyc_YPL231W_MONOMER or MetaCyc_YKL182W_MONOMER

275. MNXR63371_i, EC 2.3.1.199
   CoA + CO(2) + a very-long-chain oxoacyl-CoA ⇌ malonyl-CoA + a very-long-chain 2,3,4-saturated fatty acyl CoA  (intracellular)
   Genes: MetaCyc_MONOMER3O_70 or MetaCyc_YCR034W_MONOMER

276. MNXR62904_i, EC 2.3.1.199
   H(+) + tetracosanoyl-CoA + malonyl-CoA ⇌ CoA + CO(2) + 3-oxo-cerotoyl-CoA  (intracellular)

277. MNXR62909_i, EC 1.1.1.330
   H(+) + 3-oxo-cerotoyl-CoA + NADPH ⇌ 3-hydroxyhexacosanoyl-CoA + NADP(+)  (intracellular)

278. MNXR62913_i, EC 4.2.1.134, 4.2.1.74
   3-hydroxyhexacosanoyl-CoA ⇌ trans-cerot-2-enoyl-CoA + H2O  (intracellular)

279. MNXR62916_i, EC 1.3.1.93
   H(+) + trans-cerot-2-enoyl-CoA + NADPH ⇌ hexacosanoyl-CoA + NADP(+)  (intracellular)

280. MNXR57757_i, EC 1.3.1.8, 1.3.1.93
   H(+) + trans-arachido-2-enoyl-CoA + NADPH ⇌ icosanoyl-CoA(4-) + NADP(+)  (intracellular)

281. MNXR62903_i, EC 2.3.1.199
   H(+) + icosanoyl-CoA(4-) + malonyl-CoA ⇌ CoA + CO(2) + 3-oxodocosanoyl-CoA  (intracellular)

282. MNXR62907_i, EC 1.1.1.330
   H(+) + 3-oxodocosanoyl-CoA + NADPH ⇌ 3-hydroxydocosanoyl-CoA + NADP(+)  (intracellular)

283. MNXR62911_i, EC 4.2.1.134
   H2O + trans-docos-2-enoyl-CoA ⇌ 3-hydroxydocosanoyl-CoA  (intracellular)

284. hexadecanal:NADP+ delta2-oxidoreductase, EC 1.3.1.27
   H(+) + trans-hexadec-2-enal + NADPH ⇌ NADP(+) + hexadecanal  (intracellular)

285. MNXR5499_i, EC 1.1.1.10
   H(+) + L-xylulose + NADPH ⇌ NADP(+) + xylitol  (intracellular)

286. MNXR55132_i
   2 H2O + NADP(+) + ergosta-5,7,24(28)-trien-3beta-ol ⇌ H(+) + dioxygen + episterol + NADPH  (intracellular)
   Genes: MetaCyc_YLR056W_MONOMER

287. MNXR20997_i, EC 1.3.3.6
   dioxygen + OPC8-CoA ⇌ hydrogen peroxide + OPC8-trans-2-enoyl-CoA  (intracellular)
   Genes: MetaCyc_YGL205W_MONOMER

288. MNXR37809_i, EC 1.13.11.11, 1.13.11.52
   2 H(+) + dioxygen + L-tryptophan zwitterion ⇌ N-formylkynurenine  (intracellular)
   Genes: MetaCyc_YJR078W_MONOMER

289. MNXR56303_i
   H2O + 4α-carboxy-4β-methyl-5α-cholesta-8,24-dien-3β-ol + NADP(+) ⇌ dioxygen + NADPH + 4α-formyl-4β-methyl-5α-cholesta-8,24-dien-3β-ol  (intracellular)
   Genes: MetaCyc_YGR060W_MONOMER

290. MNXR5980_i
   2 H2O + NADP(+) + 4α-formyl-4β-methyl-5α-cholesta-8,24-dien-3β-ol ⇌ H(+) + dioxygen + NADPH + 4α-hydroxymethyl-4β-methyl-5α-cholesta-8,24-dien-3β-ol  (intracellular)
   Genes: MetaCyc_YGR060W_MONOMER

291. superoxide:superoxide oxidoreductase, EC 1.15.1.1
   2 H(+) + 2 superoxide ⇌ hydrogen peroxide + dioxygen  (intracellular)
   Genes: MetaCyc_MONOMER3O_1642 or MetaCyc_MONOMER3O_1629

292. MNXR20456_i, EC 1.5.99.-
   2 H(+) + 2 H2O + 2 1-pyrroline-3-hydroxy-5-carboxylate ⇌ dioxygen + 2 trans-4-hydroxy-L-proline zwitterion  (intracellular)

293. MNXR55124_i
   H(+) + dioxygen + ergosta-5,7,24(28)-trien-3beta-ol + NADPH ⇌ ergosta-5,7,22,24(28)-tetraen-3beta-ol + 2 H2O + NADP(+)  (intracellular)
   Genes: MetaCyc_MONOMER3O_232

294. D-Gluconate:NADP+ 5-oxidoreductase, EC 1.1.1.69
   H(+) + NADPH + 5-dehydro-D-gluconate ⇌ D-gluconate + NADP(+)  (intracellular)

295. MNXR63293_i, EC 1.2.1.-
   H2O + 3-ammoniopropanal + NADP(+) ⇌ 2 H(+) + beta-alanine zwitterion + NADPH  (intracellular)

296. 3beta-hydroxy-4beta-methyl-5alpha-cholest-7-ene-4alpha-carboxylate:NADP+ 3-oxidoreductase (decarboxylating), EC 1.1.1.170
   CO(2) + 4alpha-methyllathosterone + NADPH ⇌ NADP(+) + 3beta-hydroxy-4beta-methyl-5alpha-cholest-7-ene-4alpha-carboxylate  (intracellular)

297. MNXR5632_i, EC 1.1.1.-, 1.1.1.42
   H(+) + oxalatosuccinate(3-) + NADPH ⇌ D-threo-isocitrate(3-) + NADP(+)  (intracellular)
   Genes: MetaCyc_YLR174W_MONOMER or MetaCyc_YNL009W_MONOMER or MetaCyc_YDL066W_MONOMER

298. MNXR3074_i, EC 4.1.3.1
   D-threo-isocitrate(3-) ⇌ succinate(2-) + glyoxylate  (intracellular)
   Genes: MetaCyc_YER065C_MONOMER

299. MNXR64188_i, EC 6.2.1.4
   H(+) + CoA + succinate(2-) + GTP ⇌ GDP(2-) + phosphate + succinyl-CoA  (intracellular)
   Genes: MetaCyc_YGR244C_MONOMER

300. MNXR63636_i, EC 1.2.1.76
   H(+) + NADPH + succinyl-CoA ⇌ CoA + 4-oxobutanoate + NADP(+)  (intracellular)

301. MNXR655_i, EC 1.2.1.5
   H2O + NADP(+) + indole-3-acetaldehyde ⇌ 2 H(+) + indole-3-acetate + NADPH  (intracellular)

302. MNXR64138_i, EC 1.1.1.170
   CO(2) + zymosterone + NADPH ⇌ NADP(+) + 4-carboxyzymosterol  (intracellular)
   Genes: MetaCyc_YGL001C_MONOMER

303. MNXR56352_i
   H2O + NADP(+) + 4-carboxyzymosterol ⇌ dioxygen + NADPH + zymosterol intermediate 1b  (intracellular)
   Genes: MetaCyc_YGR060W_MONOMER

304. MNXR64097_i, EC 1.14.13.-
   H2O + 3-all-trans-hexaprenyl-4,5-dihydroxybenzoate + NADP(+) ⇌ H(+) + 3-hexaprenyl-4-hydroxybenzoate + dioxygen + NADPH  (intracellular)

305. MNXR63223_i, EC 1.3.1.-
   2 H2O + NADP(+) + phytosterol ⇌ H(+) + sitosterol + dioxygen + NADPH  (intracellular)
   Genes: MetaCyc_MONOMER3O_232

306. nitric oxide, NADPH2:oxygen oxidoreductase, EC 1.14.12.17
   H(+) + 2 nitrate + NADP(+) ⇌ 2 nitric oxide + 2 dioxygen + NADPH  (intracellular)
   Genes: MetaCyc_G3O_30912_MONOMER

307. MNXR20999_i, EC 1.3.3.6
   dioxygen + OPC4-CoA ⇌ hydrogen peroxide + OPC4-trans-2-enoyl-CoA  (intracellular)
   Genes: MetaCyc_YGL205W_MONOMER

308. MNXR22199_i, EC 1.3.3.6
   a cis-5-enoyl-CoA + dioxygen ⇌ a trans2,cis-5-dienoyl-CoA + hydrogen peroxide  (intracellular)
   Genes: MetaCyc_YGL205W_MONOMER

309. MNXR62615_i, EC 5.3.3.8
   4 H(+) + a trans2,cis-5-dienoyl-CoA ⇌ a trans3,cis-5-dienoyl-CoA  (intracellular)
   Genes: MetaCyc_YLR284C_MONOMER

310. MNXR22201_i, EC 5.3.3.-
   a trans-2,trans-4-dienoyl-CoA ⇌ a trans3,cis-5-dienoyl-CoA  (intracellular)
   Genes: MetaCyc_YOR180C_MONOMER

311. MNXR22297_i, EC 1.3.3.6
   hydrogen peroxide + trans-oct-2-enoyl-CoA ⇌ octanoyl-CoA(4-) + dioxygen  (intracellular)

312. MNXR63272_i, EC 1.13.99.-
   H2O + indole-3-glycol + an oxidized electron acceptor ⇌ tryptophol + AH2 + dioxygen  (intracellular)

313. MNXR63289_i
   H(+) + 2-acetyllactate + an oxidized electron acceptor ⇌ CO(2) + butane-2,3-dione + AH2  (intracellular)

314. MNXR63274_i, EC 1.2.1.-
   H2O + 3-indoleglycolaldehyde + an oxidized electron acceptor ⇌ H(+) + AH2 + indole-3-glycolate  (intracellular)

315. R03758, EC 1.1.1.103
   2 H(+) + L-2-amino-3-oxobutanoate ⇌ ammonioacetone + CO(2)  (intracellular)

316. MNXR63219_i
   H(+) + a 2(R)-hydroperoxy fatty acid ⇌ CO(2) + H2O + fatty aldehyde  (intracellular)

317. MNXR11510_i, EC 6.3.4.6
   2 H(+) + urea-1-carboxylate + ADP + phosphate ⇌ urea + CO(2) + H2O + ATP  (intracellular)
   Genes: MetaCyc_YBR208C_MONOMER